Glutathione metabolism in Escherichia coli EC4196
Subsystem of AGORA2 Escherichia coli EC4196, a genome-scale metabolic model of Escherichia coli EC4196, version 2.01. It holds 12 reactions and 24 genes.

- L-cysteinylglycine + H2O -> L-cysteine + Glycine in the cytosol. Alanyl Aminopeptidase (Cys-Gly) (EC 3.4.11.1, 3.4.11.2, 3.4.11.23, 3.4.13.-, 3.4.13.18), encoded by (WP_001018194.1 or ECEC4196_RS24730) or ECEC4196_RS01040 or ECEC4196_RS10445 or ECEC4196_RS12235 or ECEC4196_RS24240 or (ECEC4196_RS29095 or ECEC4196_RS29090) or (ECEC4196_RS09795 or WP_000133587.1) or (ECEC4196_RS29090 or ECEC4196_RS00805 or ECEC4196_RS29095).
- ATP + L-cysteine + L-glutamate -> ADP + gamma-L-Glutamyl-L-cysteine + H+ + phosphate in the cytosol. Gamma-Glutamylcysteine Synthetase (EC 6.3.2.2), encoded by ECEC4196_RS09130 or WP_000611787.1.
- ATP + gamma-L-Glutamyl-L-cysteine + Glycine -> ADP + Reduced glutathione + H+ + phosphate in the cytosol. Glutathione Synthetase (EC 6.3.2.3), encoded by WP_000593272.1 or ECEC4196_RS07795.
- 15(S)-HPETE(1-) + 2 Reduced glutathione <-> Oxidized glutathione + H2O + (15S)-15-Hydroxy-5,8,11-cis-13-trans-eicosatetraenoate in the cytosol. Glutathione: 15-HPETE oxidoreductase, encoded by WP_001154193.1 or ECEC4196_RS15205.
- 2 Reduced glutathione + NADP+ <-> Oxidized glutathione + H+ + NADPH in the cytosol. glutathione disulfide reductase (EC 1.8.1.7), encoded by ECEC4196_RS05110.
- 2 Reduced glutathione + Hydrogen peroxide -> Oxidized glutathione + 2 H2O in the cytosol. Glutathione Peroxidase (EC 1.11.1.9), encoded by (ECEC4196_RS15205 or WP_001154193.1) or (WP_001154193.1 or ECEC4196_RS15205).
- (gamma-Glutamylcysteine)n-glycine + Reduced glutathione <-> [Glu(-Cys)]n+1-Gly + Glycine in the cytosol. Glutathione:poly(4-glutamyl-cysteinyl)glycine 4-glutamylcysteinyltransferase, encoded by WP_000595063.1.
- 5-oxoprolinate + ATP + 2 H2O -> ADP + L-glutamate + H+ + phosphate in the cytosol. 5-Oxoproline Amidohydrolase (ATP-Hydrolysing) (Ir) (EC 3.5.2.9), encoded by WP_000105566.1 or ECEC4196_RS07840.
- L-3-Cyanoalanine + L-glutamate + H+ <-> gamma-Glutamyl-beta-cyanoalanine + H2O in the cytosol. (5-Glutamyl)-peptide:amino-acid 5-glutamyltransferase (EC 2.3.2.2), encoded by ECEC4196_RS05495.
- L-3-Cyanoalanine + L-glutamate + 2 H+ -> gamma-Glutamyl-3-aminopropiononitrile + CO2 + H2O in the cytosol. (5-Glutamyl)-peptide:amino-acid 5-glutamyltransferase (EC 2.3.2.2), encoded by ECEC4196_RS05495.
- L-cysteinylglycine + L-glutamate -> Reduced glutathione + H2O in the cytosol. Gamma-glutamyltransferase (EC 2.3.2.2), encoded by ECEC4196_RS05495.
- N1,N8-Bis(glutathionyl)spermidine + Hydroperoxide <-> H2O + ROH + Trypanothione disulfide in the cytosol. trypanothione:hydroperoxide oxidoreductase, encoded by WP_001068682.1 or WP_000152320.1.